A KEGG organism pathway
Organism: Streptococcus suis SC070731 (serotype 2) (Prokaryotes > Bacteria > Bacilli > Streptococcus)
Projected from a reference pathway through KEGG orthologs, so not all of it need apply to this organism.

[Reaction sequence 1]
Step 1: Oxaloacetate + Acetyl-CoA <=> Citrate. Citrate + CoA <=> Acetyl-CoA + H2O + Oxaloacetate (R00351, EC 2.3.3.1). Catalysed by citrate synthase: NJAUSS_1113.
Step 2: Citrate <=> Isocitrate. Citrate <=> cis-Aconitate + H2O (R01325, EC 4.2.1.3). Catalysed by aconitate hydratase: NJAUSS_1114. Then: Isocitrate <=> cis-Aconitate + H2O (R01900, EC 4.2.1.3). Catalysed by aconitate hydratase: NJAUSS_1114. Alternatively: Citrate <=> Isocitrate (R01324, EC 4.2.1.3). Catalysed by aconitate hydratase: NJAUSS_1114.
Step 3: Isocitrate => 2-Oxoglutarate. Isocitrate + NADP+ <=> Oxalosuccinate + NADPH + H+ (R01899, EC 1.1.1.42). Catalysed by isocitrate dehydrogenase: NJAUSS_1112. Then: Oxalosuccinate <=> 2-Oxoglutarate + CO2 (R00268, EC 1.1.1.42). Catalysed by isocitrate dehydrogenase: NJAUSS_1112. Alternatively: Isocitrate + NADP+ <=> 2-Oxoglutarate + CO2 + NADPH + H+ (R00267, EC 1.1.1.42). Catalysed by isocitrate dehydrogenase: NJAUSS_1112.

[Reaction sequence 2]
Step 1: Pyruvate + Thiamin diphosphate => 2-(alpha-Hydroxyethyl)thiamine diphosphate. Pyruvate + Thiamin diphosphate <=> 2-(alpha-Hydroxyethyl)thiamine diphosphate + CO2 (R00014, EC 1.2.4.1). Catalysed by pyruvate dehydrogenase E1 component subunit alpha: NJAUSS_1696; pyruvate dehydrogenase E1 component subunit beta: NJAUSS_1695.
Step 2: 2-(alpha-Hydroxyethyl)thiamine diphosphate + Enzyme N6-(lipoyl)lysine <=> [Dihydrolipoyllysine-residue acetyltransferase] S-acetyldihydrolipoyllysine + Thiamin diphosphate (R03270, EC 1.2.4.1). Catalysed by pyruvate dehydrogenase E1 component subunit alpha: NJAUSS_1696; pyruvate dehydrogenase E1 component subunit beta: NJAUSS_1695.
Step 3: [Dihydrolipoyllysine-residue acetyltransferase] S-acetyldihydrolipoyllysine <=> Acetyl-CoA + Enzyme N6-(dihydrolipoyl)lysine. Acetyl-CoA + Enzyme N6-(dihydrolipoyl)lysine <=> CoA + [Dihydrolipoyllysine-residue acetyltransferase] S-acetyldihydrolipoyllysine (R02569, EC 2.3.1.12). Catalysed by pyruvate dehydrogenase E2 component (dihydrolipoyllysine-residue acetyltransferase): NJAUSS_1694.
- Alternative to steps 1-3: Pyruvate => Acetyl-CoA. Pyruvate + CoA + NAD+ <=> Acetyl-CoA + CO2 + NADH + H+ (R00209, EC 1.2.1.104). Catalysed by pyruvate dehydrogenase E1 component subunit alpha: NJAUSS_1696; pyruvate dehydrogenase E1 component subunit beta: NJAUSS_1695; dihydrolipoyl dehydrogenase: NJAUSS_1693; pyruvate dehydrogenase E2 component (dihydrolipoyllysine-residue acetyltransferase): NJAUSS_1694.
Step 4: Enzyme N6-(dihydrolipoyl)lysine <=> Enzyme N6-(lipoyl)lysine. Enzyme N6-(dihydrolipoyl)lysine + NAD+ <=> Enzyme N6-(lipoyl)lysine + NADH + H+ (R07618, EC 1.8.1.4). Catalysed by dihydrolipoyl dehydrogenase: NJAUSS_1693.

[Compounds on the reference map, across all species]
Pyruvate; Acetyl-CoA; 2-Oxoglutarate; Oxaloacetate; Succinate; Thiamin diphosphate; Phosphoenolpyruvate; Succinyl-CoA; Fumarate; (S)-Malate; Citrate; Isocitrate; cis-Aconitate; 2-(alpha-Hydroxyethyl)thiamine diphosphate; Oxalosuccinate; 3-Carboxy-1-hydroxypropyl-ThPP; Enzyme N6-(lipoyl)lysine; Enzyme N6-(dihydrolipoyl)lysine; [Dihydrolipoyllysine-residue succinyltransferase] S-succinyldihydrolipoyllysine; [Dihydrolipoyllysine-residue acetyltransferase] S-acetyldihydrolipoyllysine

The pathway described above: Citrate cycle (TCA cycle) - Streptococcus suis SC070731 (serotype 2)
KEGG pathway ssus00020
Class: Metabolism > Carbohydrate metabolism

The citrate cycle (TCA cycle, Krebs cycle) is an important aerobic pathway for the final steps of the oxidation of carbohydrates and fatty acids. The cycle starts with acetyl-CoA, the activated form of acetate, derived from glycolysis and pyruvate oxidation for carbohydrates and from beta oxidation of fatty acids. The two-carbon acetyl group in acetyl-CoA is transferred to the four-carbon compound of oxaloacetate to form the six-carbon compound of citrate. In a series of reactions two carbons in citrate are oxidized to CO2 and the reaction pathway supplies NADH for use in the oxidative phosphorylation and other metabolic processes. The pathway also supplies important precursor metabolites including 2-oxoglutarate. At the end of the cycle the remaining four-carbon part is transformed back to oxaloacetate. According to the genome sequence data, many organisms seem to lack genes for the full cycle, but contain genes for specific segments.

[Modules complete in this genome]
- Citrate cycle, first carbon oxidation, oxaloacetate => 2-oxoglutarate (M00010)
- Pyruvate oxidation, pyruvate => acetyl-CoA (M00307)

[Related pathways]
- Glycolysis / Gluconeogenesis; Ascorbate and aldarate metabolism; Fatty acid biosynthesis; Fatty acid degradation; Oxidative phosphorylation; Arginine biosynthesis; Alanine, aspartate and glutamate metabolism; Valine, leucine and isoleucine degradation; Tyrosine metabolism; D-Amino acid metabolism; Glyoxylate and dicarboxylate metabolism
